Pyruvate metabolism - Rhodococcus sp. PAMC28707
KEGG pathway rhpc00620
Organism: Rhodococcus sp. PAMC28707 (Prokaryotes > Bacteria > Actinomycetota > Rhodococcus)
Projected from a reference pathway through KEGG orthologs, so not all of it need apply to this organism.
Only part of this genome's gene assignments is listed here.
Class: Metabolism > Carbohydrate metabolism

Reactions:
* Pyruvate + Thiamin diphosphate => 2-(alpha-Hydroxyethyl)thiamine diphosphate. Pyruvate + Thiamin diphosphate <=> 2-(alpha-Hydroxyethyl)thiamine diphosphate + CO2 (R00014, EC 1.2.4.1). Catalysed by pyruvate dehydrogenase E1 component: aceE (E5720_19205).
* 2-(alpha-Hydroxyethyl)thiamine diphosphate + Enzyme N6-(lipoyl)lysine <=> [Dihydrolipoyllysine-residue acetyltransferase] S-acetyldihydrolipoyllysine + Thiamin diphosphate (R03270, EC 1.2.4.1). Catalysed by pyruvate dehydrogenase E1 component: aceE.
* Enzyme N6-(dihydrolipoyl)lysine <=> Enzyme N6-(lipoyl)lysine. Enzyme N6-(dihydrolipoyl)lysine + NAD+ <=> Enzyme N6-(lipoyl)lysine + NADH + H+ (R07618, EC 1.8.1.4). Catalysed by dihydrolipoyl dehydrogenase: lpdA (E5720_13455).
* Phosphoenolpyruvate => Pyruvate. ATP + Pyruvate <=> ADP + Phosphoenolpyruvate (R00200, EC 2.7.1.40). Catalysed by pyruvate kinase: pyk (E5720_20165).
* Acetyl-CoA => Acetoacetyl-CoA. 2 Acetyl-CoA <=> CoA + Acetoacetyl-CoA (R00238, EC 2.3.1.9). Catalysed by acetyl-CoA C-acetyltransferase: E5720_11565, E5720_17285.
* Acetyl-CoA => Malonyl-CoA. ATP + Acetyl-CoA + HCO3- <=> ADP + Orthophosphate + Malonyl-CoA (R00742, EC 6.4.1.2). Catalysed by acetyl-CoA/propionyl-CoA carboxylase carboxyl transferase subunit: E5720_19180.
* Acetyl-CoA => alpha-Isopropylmalate. alpha-Isopropylmalate + CoA <=> Acetyl-CoA + 3-Methyl-2-oxobutanoic acid + H2O (R01213, EC 2.3.3.13). Catalysed by 2-isopropylmalate synthase: leuA (E5720_11690).
* Phosphoenolpyruvate => Pyruvate. Nucleoside triphosphate + Pyruvate <=> NDP + Phosphoenolpyruvate (R02320, EC 2.7.1.40). Catalysed by pyruvate kinase: pyk.
* Acetaldehyde <=> Acetate. Acetaldehyde + NADP+ + H2O <=> Acetate + NADPH + H+ (R00711, EC 1.2.1.-). Catalysed by aldehyde dehydrogenase: E5720_04335.
